A KEGG organism pathway
Organism: Clostridium pasteurianum DSM 525 = ATCC 6013 (Prokaryotes > Bacteria > Clostridia > Clostridium)
Projected from a reference pathway through KEGG orthologs, so not all of it need apply to this organism.

## Reaction sequence 1
1) alpha-D-Glucose => alpha-D-Glucose 6-phosphate. ATP + alpha-D-Glucose <=> ADP + alpha-D-Glucose 6-phosphate (R01786, EC 2.7.1.2). Catalysed by glucokinase: glcK (CPAST_c31900).
2) alpha-D-Glucose 6-phosphate <=> D-Fructose 6-phosphate (R13199, EC 5.3.1.9). Catalysed by glucose-6-phosphate isomerase: pgi1 (CPAST_c28800), pgi2 (CPAST_c36040).
3) D-Fructose 6-phosphate => D-Fructose 1,6-bisphosphate. ATP + D-Fructose 6-phosphate <=> ADP + D-Fructose 1,6-bisphosphate (R00756, EC 2.7.1.11). Catalysed by 6-phosphofructokinase 1: pfkA1 (CPAST_c27660).
4) D-Fructose 1,6-bisphosphate <=> Glycerone phosphate + D-Glyceraldehyde 3-phosphate (R01068, EC 4.1.2.13). Catalysed by fructose-bisphosphate aldolase, class II: iolJ (CPAST_c10910), fba (CPAST_c13070).
5) Glycerone phosphate <=> D-Glyceraldehyde 3-phosphate. D-Glyceraldehyde 3-phosphate <=> Glycerone phosphate (R01015, EC 5.3.1.1). Catalysed by triosephosphate isomerase (TIM): tpiA (CPAST_c28180).
6) D-Glyceraldehyde 3-phosphate <=> 3-Phospho-D-glyceroyl phosphate. D-Glyceraldehyde 3-phosphate + Orthophosphate + NAD+ <=> 3-Phospho-D-glyceroyl phosphate + NADH + H+ (R01061, EC 1.2.1.12). Catalysed by glyceraldehyde 3-phosphate dehydrogenase (phosphorylating): gapA1 (CPAST_c11240), gap (CPAST_c28200).
7) 3-Phospho-D-glyceroyl phosphate <=> 3-Phospho-D-glycerate. ATP + 3-Phospho-D-glycerate <=> ADP + 3-Phospho-D-glyceroyl phosphate (R01512, EC 2.7.2.3). Catalysed by phosphoglycerate kinase: pgk (CPAST_c28190).
8) 3-Phospho-D-glycerate <=> 2-Phospho-D-glycerate. 2-Phospho-D-glycerate <=> 3-Phospho-D-glycerate (R01518, EC 5.4.2.11, 5.4.2.12). Catalysed by 2,3-bisphosphoglycerate-dependent phosphoglycerate mutase: gpmA (CPAST_c29200); 2,3-bisphosphoglycerate-independent phosphoglycerate mutase: gpmI (CPAST_c28170); 2,3-bisphosphoglycerate-dependent phosphoglycerate mutase: CPAST_c11190.
9) 2-Phospho-D-glycerate <=> Phosphoenolpyruvate. 2-Phospho-D-glycerate <=> Phosphoenolpyruvate + H2O (R00658, EC 4.2.1.11). Catalysed by enolase 1/2/3: eno (CPAST_c28160).
10) Phosphoenolpyruvate => Pyruvate. ATP + Pyruvate <=> ADP + Phosphoenolpyruvate (R00200, EC 2.7.1.40). Catalysed by pyruvate kinase: pyk (CPAST_c27650).

## Reaction sequence 2
1) D-Fructose 6-phosphate + D-Glyceraldehyde 3-phosphate <=> D-Erythrose 4-phosphate + D-Xylulose 5-phosphate (R01067, EC 2.2.1.1). Catalysed by transketolase: CPAST_c08240, CPAST_c08250, CPAST_c27870, CPAST_c27880, tkt (CPAST_c35820).
2) D-Erythrose 4-phosphate + D-Fructose 6-phosphate <=> Sedoheptulose 7-phosphate + D-Glyceraldehyde 3-phosphate. Sedoheptulose 7-phosphate + D-Glyceraldehyde 3-phosphate <=> D-Erythrose 4-phosphate + D-Fructose 6-phosphate (R08575, EC 2.2.1.2). Catalysed by transaldolase: tal (CPAST_c08260).
3) Sedoheptulose 7-phosphate + D-Glyceraldehyde 3-phosphate <=> D-Ribose 5-phosphate + D-Xylulose 5-phosphate (R01641, EC 2.2.1.1). Catalysed by transketolase: CPAST_c08240, CPAST_c08250, CPAST_c27870, CPAST_c27880, tkt.
4) D-Xylulose 5-phosphate <=> D-Ribulose 5-phosphate. D-Ribulose 5-phosphate <=> D-Xylulose 5-phosphate (R01529, EC 5.1.3.1). Catalysed by ribulose-phosphate 3-epimerase: rpe (CPAST_c20970).
5) D-Ribulose 5-phosphate <=> D-Ribose 5-phosphate. D-Ribose 5-phosphate <=> D-Ribulose 5-phosphate (R01056, EC 5.3.1.6). Catalysed by ribose 5-phosphate isomerase A: rpiA (CPAST_c28020); ribose 5-phosphate isomerase B: rpiB1 (CPAST_c02710), rpiB2 (CPAST_c32120).

## Reaction sequence 3 (genes listed for only part of it)
1) Pyruvate + Thiamin diphosphate => 2-(alpha-Hydroxyethyl)thiamine diphosphate. Reaction R00014. No gene is listed for this step.
2) 2-(alpha-Hydroxyethyl)thiamine diphosphate + Enzyme N6-(lipoyl)lysine => [Dihydrolipoyllysine-residue acetyltransferase] S-acetyldihydrolipoyllysine + Thiamin diphosphate. Reaction R03270. No gene is listed for this step.
3) [Dihydrolipoyllysine-residue acetyltransferase] S-acetyldihydrolipoyllysine => Acetyl-CoA + Enzyme N6-(dihydrolipoyl)lysine. Acetyl-CoA + Enzyme N6-(dihydrolipoyl)lysine <=> CoA + [Dihydrolipoyllysine-residue acetyltransferase] S-acetyldihydrolipoyllysine (R02569, EC 2.3.1.12). Catalysed by pyruvate dehydrogenase E2 component (dihydrolipoyllysine-residue acetyltransferase): pdhC (CPAST_c19670).
- Alternative to steps 1-3: Pyruvate => Acetyl-CoA. Pyruvate + CoA + NAD+ <=> Acetyl-CoA + CO2 + NADH + H+ (R00209, EC 1.2.1.104). Catalysed by dihydrolipoyl dehydrogenase: lpd (CPAST_c19680); pyruvate dehydrogenase E2 component (dihydrolipoyllysine-residue acetyltransferase): pdhC. Alternatively: 2 Reduced ferredoxin + Acetyl-CoA + CO2 + 2 H+ <=> 2 Oxidized ferredoxin + Pyruvate + CoA (R01196, EC 1.2.7.1). Catalysed by pyruvate-ferredoxin/flavodoxin oxidoreductase: nifJ1 (CPAST_c05140), nifJ2 (CPAST_c17490), nifJ3 (CPAST_c17500). Alternatively: Pyruvate + CoA + Oxidized flavodoxin <=> Acetyl-CoA + CO2 + Reduced flavodoxin (R10866, EC 1.2.8.1). Catalysed by pyruvate-ferredoxin/flavodoxin oxidoreductase: nifJ1, nifJ2, nifJ3.
4) Enzyme N6-(dihydrolipoyl)lysine => Enzyme N6-(lipoyl)lysine. Enzyme N6-(dihydrolipoyl)lysine + NAD+ <=> Enzyme N6-(lipoyl)lysine + NADH + H+ (R07618, EC 1.8.1.4). Catalysed by dihydrolipoyl dehydrogenase: lpd.

## Reaction sequence 4
1) L-Serine => O-Acetyl-L-serine. L-Serine + Acetyl-CoA <=> O-Acetyl-L-serine + CoA (R00586, EC 2.3.1.30). Catalysed by serine O-acetyltransferase: cysE (CPAST_c13250).
2) O-Acetyl-L-serine + Hydrogen sulfide => L-Cysteine. O-Acetyl-L-serine + Hydrogen sulfide <=> L-Cysteine + Acetate (R00897, EC 2.5.1.47). Catalysed by cysteine synthase: cysK1 (CPAST_c16200), mccA (CPAST_c32580), cysK2 (CPAST_c33690), cysK3 (CPAST_c33820).

## Reaction sequence 5
1) Acetyl-CoA <=> Acetyl phosphate. Acetyl-CoA + Orthophosphate <=> CoA + Acetyl phosphate (R00230, EC 2.3.1.8). Catalysed by phosphate acetyltransferase: pta (CPAST_c20830).
2) Acetyl phosphate <=> Acetate. ATP + Acetate <=> ADP + Acetyl phosphate (R00315, EC 2.7.2.1). Catalysed by acetate kinase: ackA (CPAST_c20820).

## Reaction sequence 6 (genes listed for only part of it)
1) CO2 + D-Ribulose 1,5-bisphosphate => 3-Phospho-D-glycerate. Reaction R00024. No gene is listed for this step.
2) 3-Phospho-D-glycerate <=> 3-Phospho-D-glyceroyl phosphate. Reaction R01512 (pgk), as in step 7 of reaction sequence 1.
3) 3-Phospho-D-glyceroyl phosphate <=> D-Glyceraldehyde 3-phosphate. Reaction R01061 (gapA1, gap), as in step 6 of reaction sequence 1.
4) D-Glyceraldehyde 3-phosphate <=> Glycerone phosphate. Reaction R01015 (tpiA), as in step 5 of reaction sequence 1.
5) D-Glyceraldehyde 3-phosphate + Glycerone phosphate <=> D-Fructose 1,6-bisphosphate. Reaction R01068 (iolJ, fba), as in step 4 of reaction sequence 1.
6) D-Fructose 1,6-bisphosphate => D-Fructose 6-phosphate. D-Fructose 1,6-bisphosphate + H2O <=> D-Fructose 6-phosphate + Orthophosphate (R00762, EC 3.1.3.11). Catalysed by fructose-1,6-bisphosphatase II: glpX (CPAST_c26210).
7) D-Fructose 6-phosphate + D-Glyceraldehyde 3-phosphate <=> D-Erythrose 4-phosphate + D-Xylulose 5-phosphate. Reaction R01067 (CPAST_c08240, CPAST_c08250, CPAST_c27870, CPAST_c27880, tkt), as in step 1 of reaction sequence 2.
8) D-Erythrose 4-phosphate + Glycerone phosphate => Sedoheptulose 1,7-bisphosphate. Sedoheptulose 1,7-bisphosphate <=> Glycerone phosphate + D-Erythrose 4-phosphate (R01829, EC 4.1.2.13). Catalysed by fructose-bisphosphate aldolase, class II: iolJ, fba.
9) From the product of step 7: D-Erythrose 4-phosphate + D-Fructose 6-phosphate <=> Sedoheptulose 7-phosphate + D-Glyceraldehyde 3-phosphate. Reaction R08575 (tal), as in step 2 of reaction sequence 2.
10) From the product of step 8: Sedoheptulose 1,7-bisphosphate => Sedoheptulose 7-phosphate. Reaction R01845. No gene is listed for this step.
11) Sedoheptulose 7-phosphate + D-Glyceraldehyde 3-phosphate <=> D-Ribose 5-phosphate + D-Xylulose 5-phosphate. Reaction R01641 (CPAST_c08240, CPAST_c08250, CPAST_c27870, CPAST_c27880, tkt), as in step 3 of reaction sequence 2.
12) D-Ribose 5-phosphate <=> D-Ribulose 5-phosphate. Reaction R01056 (rpiA, rpiB1, rpiB2), as in step 5 of reaction sequence 2.
13) From the product of step 11: D-Xylulose 5-phosphate <=> D-Ribulose 5-phosphate. Reaction R01529 (rpe), as in step 4 of reaction sequence 2.
14) D-Ribulose 5-phosphate => D-Ribulose 1,5-bisphosphate. Reaction R01523. No gene is listed for this step.

## Reaction sequence 7 (genes listed for only part of it)
1) D-Gluconic acid => 2-Dehydro-3-deoxy-D-gluconate. Reaction R01538. No gene is listed for this step.
2) 2-Dehydro-3-deoxy-D-gluconate => 2-Dehydro-3-deoxy-6-phospho-D-gluconate. ATP + 2-Dehydro-3-deoxy-D-gluconate <=> ADP + 2-Dehydro-3-deoxy-6-phospho-D-gluconate (R01541, EC 2.7.1.45). Catalysed by 2-dehydro-3-deoxygluconokinase: CPAST_c40130.
3) 2-Dehydro-3-deoxy-6-phospho-D-gluconate <=> D-Glyceraldehyde 3-phosphate + Pyruvate (R05605, EC 4.1.2.14). Catalysed by 2-dehydro-3-deoxyphosphogluconate aldolase / (4S)-4-hydroxy-2-oxoglutarate aldolase: CPAST_c05950, kdgA (CPAST_c40140).
4) D-Glyceraldehyde 3-phosphate <=> 3-Phospho-D-glyceroyl phosphate. Reaction R01061 (gapA1, gap), as in step 6 of reaction sequence 1.
5) 3-Phospho-D-glyceroyl phosphate <=> 3-Phospho-D-glycerate. Reaction R01512 (pgk), as in step 7 of reaction sequence 1.

## Reaction sequence 8 (genes listed for only part of it)
1) 3-Phospho-D-glycerate => 3-Phosphonooxypyruvate. 3-Phospho-D-glycerate + NAD+ <=> 3-Phosphonooxypyruvate + NADH + H+ (R01513, EC 1.1.1.95). Catalysed by D-3-phosphoglycerate dehydrogenase / 2-oxoglutarate reductase: CPAST_c00180, serA (CPAST_c31550).
2) 3-Phosphonooxypyruvate => O-Phospho-L-serine. Reaction R04173. No gene is listed for this step.
3) O-Phospho-L-serine => L-Serine. O-Phospho-L-serine + H2O <=> L-Serine + Orthophosphate (R00582, EC 3.1.3.3). Catalysed by phosphoserine phosphatase: pspA (CPAST_c25090).

## Reaction sequence 9 (genes listed for only part of it)
1) Oxaloacetate + Acetyl-CoA <=> Citrate. Citrate + CoA <=> Acetyl-CoA + H2O + Oxaloacetate (R00351, EC 2.3.3.3). Catalysed by citrate (Re)-synthase: leuA2 (CPAST_c14670).
2) Citrate => Isocitrate. Reaction R01325 then R01900 or R01324. No gene is listed for this step.
3) Isocitrate <=> 2-Oxoglutarate. Isocitrate + NAD+ <=> 2-Oxoglutarate + CO2 + NADH + H+ (R00709, EC 1.1.1.41). Catalysed by isocitrate dehydrogenase (NAD+): leuB1 (CPAST_c14680).

## Further reactions
- Acetyl-CoA => Malonyl-CoA. ATP + Acetyl-CoA + HCO3- <=> ADP + Orthophosphate + Malonyl-CoA (R00742, EC 6.4.1.2). Catalysed by acetyl-CoA carboxylase, biotin carboxylase subunit: accC1 (CPAST_c39560); acetyl-CoA carboxylase carboxyl transferase subunit alpha: accA (CPAST_c39540); acetyl-CoA carboxylase carboxyl transferase subunit beta: accD (CPAST_c39550); acetyl-CoA carboxylase biotin carboxyl carrier protein: CPAST_c39580.
- Fumarate <=> (S)-Malate. (S)-Malate <=> Fumarate + H2O (R01082, EC 4.2.1.2). Catalysed by fumarate hydratase subunit alpha: CPAST_c36350; fumarate hydratase subunit beta: fumB (CPAST_c36340).
- Crotonoyl-CoA <=> (S)-3-Hydroxybutanoyl-CoA. (S)-3-Hydroxybutanoyl-CoA <=> Crotonoyl-CoA + H2O (R03026, EC 4.2.1.150). Catalysed by short-chain-enoyl-CoA hydratase: crt1 (CPAST_c10980), crt2 (CPAST_c28630).
- Acetoacetyl-CoA <=> Acetyl-CoA. 2 Acetyl-CoA <=> CoA + Acetoacetyl-CoA (R00238, EC 2.3.1.9). Catalysed by acetyl-CoA C-acetyltransferase: thlA1 (CPAST_c08620), thlA2 (CPAST_c35710).
- (R)-3-Hydroxybutanoyl-CoA <=> Crotonoyl-CoA. (R)-3-Hydroxybutanoyl-CoA <=> Crotonoyl-CoA + H2O (R03027, EC 4.2.1.55). Catalysed by 3-hydroxybutyryl-CoA dehydratase: croR (CPAST_c39950).
- Pyruvate => Phosphoenolpyruvate. ATP + Pyruvate + Orthophosphate <=> AMP + Phosphoenolpyruvate + Diphosphate (R00206, EC 2.7.9.1). Catalysed by pyruvate, orthophosphate dikinase: ppdK (CPAST_c22930).
- Pyruvate => Oxaloacetate. ATP + Pyruvate + HCO3- <=> ADP + Orthophosphate + Oxaloacetate (R00344, EC 6.4.1.1). Catalysed by pyruvate carboxylase: pyc (CPAST_c35860).
- Glycine => L-Serine. 5,10-Methylenetetrahydrofolate + Glycine + H2O <=> Tetrahydrofolate + L-Serine (R00945, EC 2.1.2.1). Catalysed by glycine hydroxymethyltransferase: glyA (CPAST_c22130).
- Glycine => Ammonia. Glycine + Tetrahydrofolate + NAD+ <=> 5,10-Methylenetetrahydrofolate + Ammonia + CO2 + NADH + H+ (R01221, EC 1.4.1.27). Catalysed by dihydrolipoyl dehydrogenase: lpd.
- (S)-Malate <=> Pyruvate. (S)-Malate + NAD+ <=> Pyruvate + CO2 + NADH + H+ (R00214, EC 1.1.1.38). Catalysed by malate dehydrogenase (oxaloacetate-decarboxylating): malS (CPAST_c25100).
- CO2 <=> CO. CO + H2O + 2 Oxidized ferredoxin <=> CO2 + 2 Reduced ferredoxin + 2 H+ (R07157, EC 1.2.7.4). Catalysed by anaerobic carbon-monoxide dehydrogenase iron sulfur subunit: cooF (CPAST_c34380); anaerobic carbon-monoxide dehydrogenase catalytic subunit: cooS (CPAST_c05080), cooS1 (CPAST_c34390).
- CO2 => Formate. CO2 + Hydrogen <=> Formate (R12754, EC 1.17.98.5). Catalysed by formate dehydrogenase (hydrogenase) / hydrogen-dependent carbon dioxide reductase: fdhF (CPAST_c10260); FeS-containing electron transfer protein: CPAST_c10290, hydN (CPAST_c10300).
- Formate + Tetrahydrofolate => 10-Formyltetrahydrofolate. Tetrahydrofolate + Formate + ATP <=> ADP + Orthophosphate + 10-Formyltetrahydrofolate (R00943, EC 6.3.4.3). Catalysed by formate--tetrahydrofolate ligase: fhs (CPAST_c37250).
- 10-Formyltetrahydrofolate => 5,10-Methenyltetrahydrofolate. 5,10-Methenyltetrahydrofolate + H2O <=> 10-Formyltetrahydrofolate + H+ (R01655, EC 3.5.4.9). Catalysed by methylenetetrahydrofolate dehydrogenase (NADP+) / methenyltetrahydrofolate cyclohydrolase: folD (CPAST_c19070); methenyltetrahydrofolate cyclohydrolase: CPAST_c17200.
- 5,10-Methenyltetrahydrofolate => 5,10-Methylenetetrahydrofolate. 5,10-Methylenetetrahydrofolate + NADP+ <=> 5,10-Methenyltetrahydrofolate + NADPH (R01220, EC 1.5.1.5). Catalysed by methylenetetrahydrofolate dehydrogenase (NADP+) / methenyltetrahydrofolate cyclohydrolase: folD.
- Propanoyl-CoA => Propenoyl-CoA. Electron-transferring flavoprotein + Propanoyl-CoA <=> Reduced electron-transferring flavoprotein + Propenoyl-CoA (R04432, EC 1.3.8.1). Catalysed by butyryl-CoA dehydrogenase: bcd2 (CPAST_c11000), bcd3 (CPAST_c28620).
- Dihydrolipoylprotein => Lipoylprotein. Dihydrolipoylprotein + NAD+ <=> Lipoylprotein + NADH + H+ (R03815, EC 1.8.1.4). Catalysed by dihydrolipoyl dehydrogenase: lpd.
- D-Ribose 5-phosphate <=> 5-Phospho-alpha-D-ribose 1-diphosphate. ATP + D-Ribose 5-phosphate <=> AMP + 5-Phospho-alpha-D-ribose 1-diphosphate (R01049, EC 2.7.6.1). Catalysed by ribose-phosphate pyrophosphokinase: prs1 (CPAST_c11710), prs2 (CPAST_c37510).
- Succinate semialdehyde <=> 4-Hydroxybutanoic acid. 4-Hydroxybutanoic acid + NAD+ <=> Succinate semialdehyde + NADH + H+ (R01644, EC 1.1.1.61). Catalysed by 4-hydroxybutyrate dehydrogenase: CPAST_c06290, CPAST_c39010.
- Crotonoyl-CoA => Butanoyl-CoA. Butanoyl-CoA + NAD+ <=> Crotonoyl-CoA + NADH + H+ (R01171, EC 1.3.1.44). Catalysed by enoyl-[acyl-carrier protein] reductase / trans-2-enoyl-CoA reductase (NAD+): ccel (CPAST_c16150).
- Butanoyl-CoA => Crotonoyl-CoA. Butanoyl-CoA + FAD <=> FADH2 + Crotonoyl-CoA (R01175, EC 1.3.8.1). Catalysed by butyryl-CoA dehydrogenase: bcd2, bcd3.
- (S)-3-Hydroxybutanoyl-CoA <=> Acetoacetyl-CoA. (S)-3-Hydroxybutanoyl-CoA + NADP+ <=> Acetoacetyl-CoA + NADPH + H+ (R01976, EC 1.1.1.157). Catalysed by 3-hydroxybutyryl-CoA dehydrogenase: hbd1 (CPAST_c11840), hbd2 (CPAST_c28590).
- D-Glyceraldehyde 3-phosphate => 3-Phospho-D-glycerate. D-Glyceraldehyde 3-phosphate + NADP+ + H2O <=> 3-Phospho-D-glycerate + NADPH + H+ (R01058, EC 1.2.1.9). Catalysed by glyceraldehyde-3-phosphate dehydrogenase (NADP+): gapN (CPAST_c14110).
- 2-Oxoglutarate => Succinyl-CoA. 2-Oxoglutarate + CoA + NAD+ <=> Succinyl-CoA + CO2 + NADH + H+ (R08549, EC 1.2.1.105). Catalysed by dihydrolipoyl dehydrogenase: lpd.
- alpha-D-Glucose 6-phosphate <=> beta-D-Fructose 6-phosphate (R02740, EC 5.3.1.9). Catalysed by glucose-6-phosphate isomerase: pgi1, pgi2.
- L-Serine => Ammonia + Pyruvate. L-Serine <=> Pyruvate + Ammonia (R00220, EC 4.3.1.17, 4.3.1.19). Catalysed by L-serine dehydratase: sdhB (CPAST_c13120), sdhA (CPAST_c13130); threonine dehydratase: tdcB (CPAST_c26370).

The pathway described above: Carbon metabolism - Clostridium pasteurianum DSM 525 = ATCC 6013
KEGG pathway cpae01200
Class: Pathway map

Carbon metabolism is the most basic aspect of life. This map presents an overall view of central carbon metabolism, where the number of carbons is shown for each compound denoted by a circle, excluding a cofactor (CoA, CoM, THF, or THMPT) that is replaced by an asterisk. The map contains carbon utilization pathways of glycolysis (map00010), pentose phosphate pathway (map00030), and citrate cycle (map00020), and six known carbon fixation pathways (map00710 and map00720) as well as some pathways of methane metabolism (map00680). The six carbon fixation pathways are: (1) reductive pentose phosphate cycle (Calvin cycle) in plants and cyanobacteria that perform oxygenic photosynthesis, (2) reductive citrate cycle in photosynthetic green sulfur bacteria and some chemolithoautotrophs, (3) 3-hydroxypropionate bi-cycle in photosynthetic green nonsulfur bacteria, two variants of 4-hydroxybutyrate pathways in Crenarchaeota called (4) hydroxypropionate-hydroxybutyrate cycle and (5) dicarboxylate-hydroxybutyrate cycle, and (6) reductive acetyl-CoA pathway in methanogenic bacteria.

## Modules complete in this genome
- Cysteine biosynthesis, serine => cysteine (M00021)
- Glycolysis, core module involving three-carbon compounds (M00002)
- PRPP biosynthesis, ribose-5P => PRPP (M00005)
- Glycolysis (Embden-Meyerhof pathway), glucose => pyruvate (M00001)
- Pentose phosphate pathway, non-oxidative phase, fructose-6P => ribose-5P (M00007)
- Phosphate acetyltransferase-acetate kinase pathway, acetyl-CoA => acetate (M00579)
- Pyruvate oxidation, pyruvate => acetyl-CoA (M00307)
